One subsystem of Lahtvee2016 - Automatically generated model for S. cerevisiae - osmo200_3 (BioModels MODEL1511100011), a genome-scale metabolic model of Saccharomyces cerevisiae: 43 reactions.

reaction | equation | compartment | EC | gene rule | PMID
ADP,ATP carrier protein 1 | ADP [cytosol] + ATP [mitochondria] + phosphate [cytosol] + H(+) [cytosol] + H2O [mitochondria] => ADP [mitochondria] + ATP [cytosol] + phosphate [mitochondria] + H(+) [mitochondria] + H2O [cytosol] | several | - | - | -
Mitochondrial carnitine carrier | carnitinium [mitochondria] + O-acetylcarnitine [cytosol] => carnitinium [cytosol] + O-acetylcarnitine [mitochondria] | several | - | - | -
Mitochondrial dicarboxylate transporter | malate [cytosol] + phosphate [mitochondria] <=> malate [mitochondria] + phosphate [cytosol] | several | - | - | -
Tricarboxylate transport protein | malate [cytosol] + citrate [mitochondria] <=> malate [mitochondria] + citrate [cytosol] | several | - | - | -
Mitochondrial dicarboxylate transporter | succinate [mitochondria] + malate [cytosol] <=> succinate [cytosol] + malate [mitochondria] | several | - | - | -
Mitochondrial dicarboxylate transporter | succinate [cytosol] + phosphate [mitochondria] <=> succinate [mitochondria] + phosphate [cytosol] | several | - | - | -
Succinate/fumarate mitochondrial transporter | fumarate [mitochondria] + succinate [cytosol] => fumarate [cytosol] + succinate [mitochondria] | several | - | - | -
Fumarate reductase | FADH2 [mitochondria] + fumarate [cytosol] => FAD [mitochondria] + succinate [cytosol] | several | 1.3.1.6 | - | -
Tricarboxylate transport protein | isocitrate [mitochondria] + citrate [cytosol] <=> isocitrate [cytosol] + citrate [mitochondria] | several | - | - | -
Mitochondrial phosphate carrier protein | phosphate [cytosol] + H(+) [cytosol] <=> phosphate [mitochondria] + H(+) [mitochondria] | several | - | - | -
Mitochondrial oxaloacetate transport protein | oxaloacetate [cytosol] + H(+) [cytosol] => oxaloacetate [mitochondria] + H(+) [mitochondria] | several | - | - | -
Mitochondrial ornithine carrier protein | L-ornithine [cytosol] + H(+) [mitochondria] <=> L-ornithine [mitochondria] + H(+) [cytosol] | several | - | - | -
Transport of O2, mitochondrial | O2 [cytosol] <=> O2 [mitochondria] | several | - | - | -
Transport of CO2, mitochondrial | CO2 [cytosol] <=> CO2 [mitochondria] | several | - | - | -
Transport of ethanol, mitochondrial | ethanol [cytosol] <=> ethanol [mitochondria] | several | - | - | -
Transport of NH3, mitochondrial | NH3 [cytosol] <=> NH3 [mitochondria] | several | - | - | -
Transport of tetrahydrofolate, mitochondrial | tetrahydrofolate [mitochondria] <=> tetrahydrofolate [cytosol] | several | - | - | -
Transport of 5,10-methylenetetrahydrofolate, mitochondrial | 5,10-methylenetetrahydrofolate [mitochondria] <=> 5,10-methylenetetrahydrofolate [cytosol] | several | - | - | -
Transport of L-serine, mitochondrial | L-serine [mitochondria] <=> L-serine [cytosol] | several | - | - | -
Transport of glycine, mitochondrial | glycine [mitochondria] <=> glycine [cytosol] | several | - | - | -
Transport of L-proline, mitochondrial | L-proline [mitochondria] <=> L-proline [cytosol] | several | - | - | -
Transport of acetate, mitochondrial | acetate [mitochondria] <=> acetate [cytosol] | several | - | - | -
Transport of O-acetylcarnitine, mitochondrial | O-acetylcarnitine [cytosol] => O-acetylcarnitine [mitochondria] | several | - | - | -
Transport of carnitine, mitochondrial | carnitinium [mitochondria] => carnitinium [cytosol] | several | - | - | -
Transport of L-threonine, mitochondrial | L-threonine [mitochondria] <=> L-threonine [cytosol] | several | - | - | -
Transport of 2-oxoadipate, mitochondrial | 2-oxoadipate [mitochondria] => 2-oxoadipate [cytosol] | several | - | - | -
Transport of 2-isopropylmalate, mitochondrial | 2-isopropylmalate [cytosol] <=> 2-isopropylmalate [mitochondria] | several | - | - | -
Transport of (R)-lactate, mitochondrial | (R)-lactate [cytosol] + H(+) [cytosol] <=> (R)-lactate [mitochondria] + H(+) [mitochondria] | several | - | - | -
Transport of pyruvate, mitochondrial | pyruvate [cytosol] + H(+) [cytosol] <=> pyruvate [mitochondria] + H(+) [mitochondria] | several | - | - | -
Transport of (R)-2-oxoisovalerate, mitochondrial | (R)-3-methyl-2-oxobutanoate [cytosol] <=> (R)-3-methyl-2-oxobutanoate [mitochondria] | several | - | - | -
Transport of 3-methyl-2-oxobutanoate, mitochondrial | (R)-3-methyl-2-oxobutanoate [cytosol] <=> (R)-3-methyl-2-oxobutanoate [mitochondria] | several | - | - | -
Transport of 3-methyl-2-oxopentanoate, mitochondrial | 3-methyl-2-oxopentanoate [cytosol] <=> 3-methyl-2-oxopentanoate [mitochondria] | several | - | - | -
Transport of dihydrofolate, mitochondrial | dihydrofolate [cytosol] <=> dihydrofolate [mitochondria] | several | - | - | -
Acyl-[acyl-carrier-protein] transporter, mitochondrial | acetyl-[acp] [cytosol] <=> acetyl-[acp] [mitochondria] | several | - | - | -
Acyl-[acyl-carrier-protein] transporter, mitochondrial | butyryl-[acp] [cytosol] <=> butyryl-[acp] [mitochondria] | several | - | - | -
Acyl-[acyl-carrier-protein] transporter, mitochondrial | hexanoyl-[acp] [cytosol] <=> hexanoyl-[acp] [mitochondria] | several | - | - | -
Acyl-[acyl-carrier-protein] transporter, mitochondrial | octanoyl-[acp] [cytosol] <=> octanoyl-[acp] [mitochondria] | several | - | - | -
Acyl-[acyl-carrier-protein] transporter, mitochondrial | decanoyl-[acp] [cytosol] <=> decanoyl-[acp] [mitochondria] | several | - | - | -
Acyl-[acyl-carrier-protein] transporter, mitochondrial | dodecanoyl-[acp] [cytosol] <=> dodecanoyl-[acp] [mitochondria] | several | - | - | -
Acyl-[acyl-carrier-protein] transporter, mitochondrial | tetradecanoyl-[acp] [cytosol] <=> tetradecanoyl-[acp] [mitochondria] | several | - | - | -
Acyl-[acyl-carrier-protein] transporter, mitochondrial | hexadecanoyl-[acp] [cytosol] <=> hexadecanoyl-[acp] [mitochondria] | several | - | - | -
Acyl-[acyl-carrier-protein] transporter, mitochondrial | stearoyl-[acp] [mitochondria] <=> stearoyl-[acp] [cytosol] | several | - | - | -
Transport of H2O, mitochondrial | H2O [mitochondria] <=> H2O [cytosol] | several | - | - | -

Subsystem: Transport, mitochondrial